stearate biosynthesis II (bacteria and plants) in Ectocarpus
Subsystem of phaeogem Ectocarpus sp3 FEMALE, a genome-scale metabolic model of Ectocarpus. It holds 6 reactions and 23 genes.

reaction | equation | compartment | EC | gene rule | PMID
3-oxo-stearoyl-[acyl-carrier protein] synthase | a palmitoyl-[acp] + a malonyl-[acp] + H+ -> a 3-oxooctadecanoyl-[acp] + CO2 + a soluble [acyl-carrier protein] | cytosol | - | Ecto_sp3_F_contig8010_16192_1 | -
3-oxo-stearoyl-[acyl-carrier protein] reductase | a 3-oxooctadecanoyl-[acp] + NADPH + H+ -> a (3R)-3-hydroxyoctadecanoyl-[acp] + NADP+ | cytosol | - | (Ecto_sp3_F_contig20608_6147_1) or (Ecto_sp3_F_contig6716_14792_1) or (Ecto_sp3_F_contig1894_5483_1) or (Ecto_sp3_F_contig6558_14614_1) or (Ecto_sp3_F_contig17085_4656_1) or (Ecto_sp3_F_contig1894_5483_1 and Ecto_sp3_F_contig52196_12821_1) or (Ecto_sp3_F_contig41017_10966_1 and Ecto_sp3_F_contig6558_14614_1) or (Ecto_sp3_F_contig6716_14792_1 and Ecto_sp3_F_contig639_14436_1) or (Ecto_sp3_F_contig52196_12821_1) | -
3-hydroxystearoyl-[acyl-carrier protein] dehydratase | a (3R)-3-hydroxyoctadecanoyl-[acp] -> a (2E)-octadec-2-enoyl-[acp] + H2O | cytosol | - | Ecto_sp3_F_contig2813_8382_1 | -
trans-octadec-2-enoyl-[acyl-carrier-protein] reductase | a (2E)-octadec-2-enoyl-[acp] + NADH + H+ -> a stearoyl-[acp] + NAD+ | cytosol | - | Ecto_sp3_F_contig1453_3262_1 | -
myristoyl-[acyl-carrier-protein] hydrolase | a stearoyl-[acp] + H2O -> stearate + a soluble [acyl-carrier protein] + H+ | cytosol | - | (Ecto_sp3_F_contig10274_331_1) or (Ecto_sp3_F_contig12447_1949_1) or (Ecto_sp3_F_contig5475_13200_1) or (Ecto_sp3_F_contig5475_13200_1 and Ecto_sp3_F_contig12447_1949_1) | -
fatty-acid--CoA ligase (octadecanoate) | stearate + CoA + ATP -> stearoyl-CoA + AMP + diphosphate | cytosol | - | (Ecto_sp3_F_contig19014_5510_1) or (Ecto_sp3_F_contig3546_9978_1) or (Ecto_sp3_F_contig17_4604_1) or (Ecto_sp3_F_contig10023_121_1) or (Ecto_sp3_F_contig10262_319_1) or (Ecto_sp3_F_contig3666_10203_1) or (Ecto_sp3_F_contig3947_10682_1) or (Ecto_sp3_F_contig10789_728_1) or (Ecto_sp3_F_contig18994_5499_1) or (Ecto_sp3_F_contig3947_10682_1 and Ecto_sp3_F_contig18994_5499_1) | -

Genes: Ecto_sp3_F_contig19014_5510_1, Ecto_sp3_F_contig3546_9978_1, Ecto_sp3_F_contig17_4604_1, Ecto_sp3_F_contig10023_121_1, Ecto_sp3_F_contig10262_319_1, Ecto_sp3_F_contig3666_10203_1, Ecto_sp3_F_contig3947_10682_1, Ecto_sp3_F_contig10789_728_1, Ecto_sp3_F_contig18994_5499_1, Ecto_sp3_F_contig10274_331_1, Ecto_sp3_F_contig12447_1949_1, Ecto_sp3_F_contig5475_13200_1, Ecto_sp3_F_contig8010_16192_1, Ecto_sp3_F_contig20608_6147_1, Ecto_sp3_F_contig6716_14792_1, Ecto_sp3_F_contig1894_5483_1, Ecto_sp3_F_contig6558_14614_1, Ecto_sp3_F_contig17085_4656_1, Ecto_sp3_F_contig52196_12821_1, Ecto_sp3_F_contig41017_10966_1, Ecto_sp3_F_contig639_14436_1, Ecto_sp3_F_contig2813_8382_1, Ecto_sp3_F_contig1453_3262_1